One subsystem of Bacteroides sp. D2 (cgj-tang/MAMBO_MCMC_run), a genome-scale metabolic model of Bacteroides sp. D2: 3 reactions and 6 genes.
The model file names no subsystems; reactions are grouped by the subsystem or pathway that their identifiers have in BiGG, VMH, KEGG or MetaCyc, so a group may be only a fragment of its pathway.

1. L-ribulose-5-phosphate 3-epimerase, EC 5.1.3.22, 5.-.-.-
   L-Ribulose 5-phosphate ⇌ L-Xylulose 5-phosphate  (cytosol)
   Genes: 556259.3.peg.1535 [g682]

2. Rhamnulokinase, EC 2.7.1.5
   ATP + L-xylulose ⇌ ADP + H+ + L-Xylulose 1-phosphate  (cytosol)
   Genes: 0000000.0.peg.2508 [g689]

3. UDPglucoseNAD+ oxidoreductase, EC 1.1.1.22
   H2O + 2 NAD+ + UDPglucose ⇌ 3 H+ + 2 NADH + UDP-D-glucuronate  (cytosol)
   Genes: (0000000.0.peg.4347 [g783] and 0000000.0.peg.4350 [g784]) or 0000000.0.peg.474 [g785] or 0000000.0.peg.4761 [g786]

Subsystem: Pentose and glucuronate interconversions